Tyrosine, Tryptophan, and Phenylalanine Metabolism in Achromobacter xylosoxidans
Subsystem of Achromobacter xylosoxidans GCA_000508285.1 (cristalzucsd/Achromobacter_xylosoxidans), a genome-scale metabolic model of Achromobacter xylosoxidans. It holds 22 reactions and 38 genes.
The model file names no subsystems; reactions are grouped by the subsystem or pathway that their identifiers have in BiGG, VMH, KEGG or MetaCyc, so a group may be only a fragment of its pathway.

- Phosphoenolpyruvate + D-Erythrose 4-phosphate + H2O → Phosphate + 2-Dehydro-3-deoxy-D-arabino-heptonate 7-phosphate in the cytoplasm. 3-deoxy-D-arabino-heptulosonate 7-phosphate synthetase (EC 2.5.1.54), encoded by G_AHC46255__46__1 or G_AHC47255__46__1.
- 2-Dehydro-3-deoxy-D-arabino-heptonate 7-phosphate → Phosphate + 3-Dehydroquinate in the cytoplasm. 3-dehydroquinate synthase (EC 4.2.3.4), encoded by G_AHC50415__46__1.
- 3-Dehydroquinate → 3-Dehydroshikimate + H2O in the cytoplasm. 3-dehydroquinate dehydratase, irreversible (EC 4.2.1.10), encoded by G_AHC45109__46__1.
- H+ + 3-Dehydroshikimate + NADPH ⇌ Shikimate + NADP+ in the cytoplasm. Shikimate dehydrogenase (EC 1.1.1.25, 1.1.1.282), encoded by G_AHC45098__46__1 or G_AHC45098__46__1 or G_AHC48721__46__1 or G_AHC50048__46__1.
- Shikimate + ATP → H+ + ADP + Shikimate 5-phosphate in the cytoplasm. Shikimate kinase (EC 2.7.1.71), encoded by G_AHC50416__46__1.
- Phosphoenolpyruvate + Shikimate 5-phosphate ⇌ Phosphate + 5-O-(1-Carboxyvinyl)-3-phosphoshikimate in the cytoplasm. 3-phosphoshikimate 1-carboxyvinyltransferase (EC 2.5.1.19), encoded by G_AHC46081__46__1.
- 5-O-(1-Carboxyvinyl)-3-phosphoshikimate → Phosphate + Chorismate in the cytoplasm. Chorismate synthase (EC 4.2.3.5), encoded by G_AHC46487__46__1.
- Chorismate + L-Glutamine → H+ + L-Glutamate + Anthranilate + Pyruvate in the cytoplasm. Anthranilate synthase (EC 4.1.3.27), encoded by G_AHC44835__46__1 and (G_AHC44836__46__1 or G_AHC44836__46__1 or G_AHC44836__46__1).
- Anthranilate + 5-Phospho-alpha-D-ribose 1-diphosphate → N-(5-Phospho-D-ribosyl)anthranilate + Diphosphate in the cytoplasm. Anthranilate phosphoribosyltransferase (EC 2.4.2.18), encoded by G_AHC44834__46__1.
- N-(5-Phospho-D-ribosyl)anthranilate → 1-(2-Carboxyphenylamino)-1-deoxy-D-ribulose 5-phosphate in the cytoplasm. Phosphoribosylanthranilate isomerase (irreversible) (EC 5.3.1.24), encoded by G_AHC46507__46__1 or G_AHC46507__46__1.
- H+ + 1-(2-Carboxyphenylamino)-1-deoxy-D-ribulose 5-phosphate → C'-(3-Indolyl)-glycerol 3-phosphate + H2O + CO2 in the cytoplasm. Indole-3-glycerol-phosphate synthase (EC 4.1.1.48), encoded by G_AHC44833__46__1.
- C'-(3-Indolyl)-glycerol 3-phosphate → Glyceraldehyde 3-phosphate + Indole in the cytoplasm. Tryptophan synthase (indoleglycerol phosphate) (EC 4.1.2.8, 4.2.1.20), encoded by (G_AHC48095__46__1 or G_AHC45906__46__1) and (G_AHC45907__46__1 or G_AHC48094__46__1).
- L-Tryptophan + H2O ⇌ Ammonium + Indole + Pyruvate in the cytoplasm. Tryptophanase (L-tryptophan) (EC 4.1.99.1), encoded by G_AHC46132__46__1.
- L-Serine + Indole → L-Tryptophan + H2O in the cytoplasm. Tryptophan synthase (indole) (EC 4.2.1.122, 4.2.1.20), encoded by (G_AHC45906__46__1 or G_AHC48095__46__1) and (G_AHC45907__46__1 or G_AHC48094__46__1).
- L-Serine + C'-(3-Indolyl)-glycerol 3-phosphate → Glyceraldehyde 3-phosphate + L-Tryptophan + H2O in the cytoplasm. Tryptophan synthase (indoleglycerol phosphate) (EC 4.2.1.20), encoded by (G_AHC45906__46__1 or G_AHC48095__46__1) and (G_AHC45907__46__1 or G_AHC48094__46__1).
- 2-Oxoglutarate + L-Phenylalanine ⇌ Phenylpyruvate + L-Glutamate in the cytoplasm. Phenylalanine transaminase (EC 2.6.1.57, 2.6.1.5, 2.6.1.9, 2.6.1.1), encoded by G_AHC45090__46__1 or G_AHC46655__46__1 or G_AHC47603__46__1 or G_AHC47491__46__1 or G_AHC47491__46__1 or G_AHC48171__46__1 or G_AHC48508__46__1 or G_AHC48693__46__1 or G_AHC49014__46__1 or G_AHC49014__46__1 or G_AHC50190__46__1 or G_AHC50510__46__1 or G_AHC46079__46__1 or G_AHC48197__46__1 or G_AHC44663__46__1 or G_AHC46453__46__1.
- 2-Oxoglutarate + L-Tyrosine ⇌ 3-(4-Hydroxyphenyl)pyruvate + L-Glutamate in the cytoplasm. Tyrosine transaminase (EC 2.6.1.57, 2.6.1.5, 2.6.1.9, 2.6.1.1), encoded by G_AHC48197__46__1 or G_AHC45503__46__1.
- H+ + Prephenate ⇌ Phenylpyruvate + H2O + CO2 in the cytoplasm. Prephenate dehydratase (EC 4.2.1.91, 4.2.1.51), encoded by G_AHC48021__46__1.
- Chorismate → Prephenate in the cytoplasm. Chorismate mutase (EC 5.4.99.5), encoded by G_AHC46078__46__1.
- NAD+ + Prephenate → 3-(4-Hydroxyphenyl)pyruvate + NADH + CO2 in the cytoplasm. Prephenate dehydrogenase (EC 1.3.1.12), encoded by G_AHC46080__46__1.
- NADP+ + Quinate → 2 H+ + 3-Dehydroquinate + NADPH in the cytoplasm. Quinate dehydrogenase (NADP), encoded by G_AHC50048__46__1.
- NAD+ + Quinate → 2 H+ + 3-Dehydroquinate + NADH in the cytoplasm. Quinate dehydrogenase (EC 1.1.1.24, 1.1.1.282), encoded by G_AHC50048__46__1.

Genes: G_AHC45098__46__1, G_AHC48721__46__1, G_AHC50048__46__1, G_AHC46132__46__1, G_AHC45906__46__1, G_AHC48095__46__1, G_AHC45907__46__1, G_AHC48094__46__1, G_AHC46081__46__1, G_AHC44835__46__1, G_AHC44836__46__1, G_AHC44834__46__1, G_AHC46078__46__1, G_AHC46487__46__1, G_AHC44833__46__1, G_AHC45109__46__1, G_AHC46255__46__1, G_AHC47255__46__1, G_AHC45090__46__1, G_AHC46655__46__1, G_AHC47603__46__1, G_AHC47491__46__1, G_AHC48171__46__1, G_AHC48508__46__1, G_AHC48693__46__1, G_AHC49014__46__1, G_AHC50190__46__1, G_AHC50510__46__1, G_AHC46079__46__1, G_AHC48197__46__1, G_AHC44663__46__1, G_AHC46453__46__1, G_AHC46080__46__1, G_AHC46507__46__1, G_AHC45503__46__1, G_AHC50416__46__1, G_AHC50415__46__1, G_AHC48021__46__1